Cardiolipin Biosynthesis CL(15:0/15:1(11Z)/15:0/15:1(11Z)) (PW011489)

Organism: Saccharomyces cerevisiae S288C
Source: YMDB

Proteins
Probable 1-acyl-sn-glycerol-3-phosphate acyltransferase (SLC1, YDL052C, P33333); Glycerol-3-phosphate O-acyltransferase 1 (GPT1, YBL011W, P32784); Glycerol-3-phosphate O-acyltransferase 2 (GPT2, YKR067W, P36148); Lysophospholipid acyltransferase (ALE1, YOR175C, Q08548); CDP-diacylglycerol--glycerol-3-phosphate 3-phosphatidyltransferase (PGS1, YCL004W, P25578); Phosphatidate cytidylyltransferase (CDS1, YBR029C, P38221); Cardiolipin synthase (CRD1, YDL142C, Q07560); Lipase 5 (TGL5, YOR081C, Q12043); Lipase 4 (TGL4, YKR089C, P36165); Phosphatidylglycerophosphatase GEP4, mitochondrial (GEP4, YHR100C, P38812); Taz1p (N1NWI7); Cld1p (N1P9W4); Mitochondrial distribution and morphology protein 35 (MDM35, YKL053C-A, O60200); Mitochondrial distribution and morphology protein 10 (MDM10, YAL010C, P18409); Maintenance of mitochondrial morphology protein 1 (MMM1, YLL006W, P41800); Mitochondrial distribution and morphology protein 34 (MDM34, YGL219C, P53083); Phosphatidate cytidylyltransferase, mitochondrial (TAM41, YGR046W, P53230); Protein UPS1, mitochondrial (UPS1, YLR193C, Q05776); Lysophosphatidic acid:oleoyl-CoA acyltransferase 1 (LOA1, YPR139C, Q06508); Mitochondrial distribution and morphology protein 12 (MDM12, YOL009C, Q92328)

Metabolites
Coenzyme A; Glycerol 3-phosphate; Pyrophosphate; LPA(16:0/0:0); Cytidine triphosphate; Palmityl-CoA; Dihydroxyacetone phosphate; Cytidine monophosphate; NADPH; NADP; hexadec-2-enoyl-CoA; palmitoyl-CoA; hydron; water; phosphate; PA(16:0/16:1(9Z)); CL(15:0/15:1(11Z)/15:0/15:1(11Z)); 1-MLCL(0:0/16:0/16:0/16:0); 2-MLCL(16:0/16:0/16:0/0:0); CDP-DG(15:0/15:1(11Z)); PA(15:0/15:1(11Z)); PGP(15:0/15:1(11Z)); PG(15:0/15:1(11Z)); Glycerone phosphate

Reactions of these enzymes among the pathway's metabolites
1. PA(15:0/15:1(11Z)) + Hydrogen Ion + Cytidine triphosphate => Pyrophosphate + CDP-DG(15:0/15:1(11Z)); enzyme: Phosphatidate cytidylyltransferase (CDS1), Phosphatidate cytidylyltransferase, mitochondrial (TAM41)
2. CDP-DG(15:0/15:1(11Z)) + Glycerol 3-phosphate => PGP(15:0/15:1(11Z)) + Hydrogen Ion + Cytidine monophosphate; enzyme: CDP-diacylglycerol--glycerol-3-phosphate 3-phosphatidyltransferase (PGS1)
3. PGP(15:0/15:1(11Z)) + Water => Phosphate + PG(15:0/15:1(11Z)); enzyme: Phosphatidylglycerophosphatase GEP4, mitochondrial (GEP4)
4. PG(15:0/15:1(11Z)) + CDP-DG(15:0/15:1(11Z)) => Cytidine monophosphate + Hydrogen Ion + CL(15:0/15:1(11Z)/15:0/15:1(11Z)); enzyme: Cardiolipin synthase (CRD1)
5. CL(15:0/15:1(11Z)/15:0/15:1(11Z)) => 1-MLCL(0:0/16:0/16:0/16:0); enzyme: Cld1p (N1P9W4)
6. 2-MLCL(16:0/16:0/16:0/0:0) => CL(15:0/15:1(11Z)/15:0/15:1(11Z)); enzyme: Taz1p (N1NWI7)